2,5-xylenol and 3,5-xylenol degradation in an organism or community that the file does not name
Subsystem of GCA_025148125.1 (dienerlab/2026_strain_course), a genome-scale metabolic model of an organism or community that the file does not name. It holds 11 reactions and 7 genes.

- H2O + NADP + p-Hydroxybenzaldehyde <-> 2 H+ + NADPH + 4-Hydroxybenzoate in the cytosol. 4-Hydroxybenzaldehyde:NADP+ oxidoreductase (EC 1.2.1.96), encoded by CP102267_1_2192.
- H2O + NADP + Benzaldehyde <-> 2 H+ + NADPH + Benzoate in the cytosol. benzaldehyde:NADP+ oxidoreductase (EC 1.2.1.7), encoded by CP102267_1_2192.
- NAD + 2-phenylethanol <-> H+ + NADH + alpha-Tolualdehyde in the cytosol. Phenylethylalcohol:NAD+ oxidoreductase (EC 1.1.1.1), encoded by CP102267_1_157 or CP102267_1_2191 or CP102267_1_3132 or CP102267_1_3533.
- D-Citramalate <-> H2O + Citraconate in the cytosol. (R)-2-Methylmalate hydro-lyase (EC 4.2.1.35), encoded by CP102267_1_4219 or CP102267_1_4221.
- NAD + Tyrosol <-> H+ + NADH + 4-Hydroxyphenylacetaldehyde in the cytosol. 4-Hydroxyphenylethanol:NAD+ oxidoreductase (EC 1.1.1.1), encoded by CP102267_1_157 or CP102267_1_2191 or CP102267_1_3132 or CP102267_1_3533.
- H2O + NADP + p-Tolualdehyde <-> 2 H+ + NADPH + Toluate in the cytosol. p-Methylbenzaldehyde:NADP+ oxidoreductase (EC 1.2.1.7), encoded by CP102267_1_2192.
- H2O + NAD + p-Tolualdehyde <-> 2 H+ + NADH + Toluate in the cytosol. Benzaldehyde dehydrogenase (EC 1.2.1.7), encoded by CP102267_1_2192.
- H2O + NADP + o-Tolualdehyde <-> 2 H+ + NADPH + o-Toluate in the cytosol. rxn03934 (EC 1.2.1.7), encoded by CP102267_1_2192.
- H2O + NADP + m-Tolualdehyde <-> 2 H+ + NADPH + m-toluate in the cytosol. rxn03935 (EC 1.2.1.7), encoded by CP102267_1_2192.
- H2O + NAD + m-Tolualdehyde <-> 2 H+ + NADH + m-toluate in the cytosol. Benzaldehyde dehydrogenase (EC 1.2.1.7), encoded by CP102267_1_2192.
- H2O + NADP + 3-Hydroxybenzaldehyde <-> 2 H+ + NADPH + 3-Hydroxybenzoate in the cytosol. 3-hydroxybenzaldehyde:NADP+ oxidoreductase (EC 1.2.1.7), encoded by CP102267_1_2192.